Cardiolipin Biosynthesis CL(18:2(9Z,12Z)/20:4(5Z,8Z,11Z,14Z)/22:5(7Z,10Z,13Z,16Z,19Z)/18:2(9Z,12Z)) (SMP0079668, PW080684)

Organism: Bos taurus
Category: Metabolic

Summary:
Cardiolipin (CL) is an important component of the inner mitochondrial membrane where it constitutes about 20% of the total lipid composition. It is essential for the optimal function of numerous enzymes that are involved in mitochondrial energy metabolism. (Wikipedia) Cardiolipin biosynthesis occurs mainly in the mitochondria, but there also exists an alternative synthesis route for CDP-diacylglycerol that takes place in the endoplasmic reticulum. This second route may supplement this pathway. All membrane-localized enzymes are coloured dark green in the image. First, dihydroxyacetone phosphate (or glycerone phosphate) from glycolysis is used by the cytosolic enzyme glycerol-3-phosphate dehydrogenase [NAD(+)] to synthesize sn-glycerol 3-phosphate. Second, the mitochondrial outer membrane enzyme glycerol-3-phosphate acyltransferase esterifies an acyl-group to the sn-1 position of sn-glycerol 3-phosphate to form 1-acyl-sn-glycerol 3-phosphate (lysophosphatidic acid or LPA). Third, the enzyme 1-acyl-sn-glycerol-3-phosphate acyltransferase converts LPA into phosphatidic acid (PA or 1,2-diacyl-sn-glycerol 3-phosphate) by esterifying an acyl-group to the sn-2 position of the glycerol backbone. PA is then transferred to the inner mitochondrial membrane to continue cardiolipin synthesis. Fourth, magnesium-dependent phosphatidate cytidylyltransferase catalyzes the conversion of PA into CDP-diacylglycerol. Fifth, CDP-diacylglycerol--glycerol-3-phosphate 3-phosphatidyltransferase synthesizes phosphatidylglycerophosphate (PGP). Sixth, phosphatidylglycerophosphatase and protein-tyrosine phosphatase dephosphorylates PGP to form phosphatidylglycerol (PG). Last, cardiolipin synthase catalyzes the synthesis of cardiolipin by transferring a phosphatidyl group from a second CDP-diacylglycerol to PG. It requires a divalent metal cation cofactor.

Reactions:
1. NADH + Dihydroxyacetone phosphate + Hydrogen Ion => NAD + Glycerol 3-phosphate; catalysed by Glycerol-3-phosphate dehydrogenase [NAD(+)], cytoplasmic (GPD1)
2. Linoleoyl-CoA + Glycerol 3-phosphate => Coenzyme A + LPA(18:2(9Z,12Z)/0:0); catalysed by Dihydroxyacetone phosphate acyltransferase (GNPAT)
3. Arachidonyl-CoA + LPA(18:2(9Z,12Z)/0:0) => Coenzyme A + PA(18:2(9Z,12Z)/20:4(5Z,8Z,11Z,14Z)); catalysed by 1-acyl-sn-glycerol-3-phosphate acyltransferase delta (AGPAT4)
4. Transport: PA(18:2(9Z,12Z)/20:4(5Z,8Z,11Z,14Z)) [Mitochondrial Outer Membrane] => PA(18:2(9Z,12Z)/20:4(5Z,8Z,11Z,14Z)) [Mitochondrial Inner Membrane]
5. Cytidine triphosphate + PA(18:2(9Z,12Z)/20:4(5Z,8Z,11Z,14Z)) => CDP-DG(18:2(9Z,12Z)/20:4(5Z,8Z,11Z,14Z)) + Pyrophosphate; catalysed by Phosphatidate cytidylyltransferase 2 (CDS2); EC 2.7.7.41
6. CDP-DG(18:2(9Z,12Z)/20:4(5Z,8Z,11Z,14Z)) + Glycerol 3-phosphate => Cytidine monophosphate + PGP(18:2(9Z,12Z)/20:4(5Z,8Z,11Z,14Z)); catalysed by CDP-diacylglycerol--glycerol-3-phosphate 3-phosphatidyltransferase, mitochondrial (PGS1); EC 2.7.8.5
7. Water + PGP(18:2(9Z,12Z)/20:4(5Z,8Z,11Z,14Z)) => PG(18:2(9Z,12Z)/20:4(5Z,8Z,11Z,14Z)) + Phosphate; catalysed by Protein tyrosine phosphatase, mitochondrial 1 (PTPMT1)
8. CDP-DG(22:5(7Z,10Z,13Z,16Z,19Z)/18:2(9Z,12Z)) + PG(18:2(9Z,12Z)/20:4(5Z,8Z,11Z,14Z)) => Cytidine monophosphate + CL(18:2(9Z,12Z)/20:4(5Z,8Z,11Z,14Z)/22:5(7Z,10Z,13Z,16Z,19Z)/18:2(9Z,12Z)); catalysed by CRLS1 protein (CRLS1)

Linked pathways:
Glycolysis via Dihydroxyacetone phosphate

Proteins:
Glycerol-3-phosphate dehydrogenase [NAD(+)], cytoplasmic (GPD1, Q5EA88); Phosphatidate cytidylyltransferase 2 (CDS2, A0JNC1); Dihydroxyacetone phosphate acyltransferase (GNPAT, A4IF87); CDP-diacylglycerol--glycerol-3-phosphate 3-phosphatidyltransferase, mitochondrial (PGS1, Q2KJ28); CRLS1 protein (CRLS1, A5PJS7); Protein tyrosine phosphatase, mitochondrial 1 (PTPMT1, Q2NKZ7); 1-acyl-sn-glycerol-3-phosphate acyltransferase delta (AGPAT4, Q5E9R2)

Metabolites:
Arachidonyl-CoA; CDP-DG(18:2(9Z,12Z)/20:4(5Z,8Z,11Z,14Z)); CDP-DG(22:5(7Z,10Z,13Z,16Z,19Z)/18:2(9Z,12Z)); CL(18:2(9Z,12Z)/20:4(5Z,8Z,11Z,14Z)/22:5(7Z,10Z,13Z,16Z,19Z)/18:2(9Z,12Z)); Coenzyme A; Cytidine monophosphate; Cytidine triphosphate; Dihydroxyacetone phosphate; Glycerol 3-phosphate; Hydrogen Ion; LPA(18:2(9Z,12Z)/0:0); Linoleoyl-CoA; NAD; NADH; PA(18:2(9Z,12Z)/20:4(5Z,8Z,11Z,14Z)); PG(18:2(9Z,12Z)/20:4(5Z,8Z,11Z,14Z)); PGP(18:2(9Z,12Z)/20:4(5Z,8Z,11Z,14Z)); Phosphate; Pyrophosphate; Water